Galactose metabolism in Saccharomyces cerevisiae S288C
Subsystem of Results_151006_Aerobic_0.25_iMM904_NADcorrected_1127_FTHFLm_Rintala_Aerobic (tlawrence3/Tasmanian-Devil), a genome-scale metabolic model of Saccharomyces cerevisiae S288C. It holds 4 reactions and 5 genes.
The model file names no subsystems; reactions are grouped by the subsystem or pathway that their identifiers have in BiGG, VMH, KEGG or MetaCyc, so a group may be only a fragment of its pathway.

reaction | equation | compartment | EC | gene rule | PMID
R_GALK | ATP + D_Galactose => ADP + alpha D Galactose 1 phosphate + H | cytosol | - | GAL1 [YBR020W] | -
R_GALT: Galactose 1 phosphate uridylyltransferase | alpha D Galactose 1 phosphate + H + UTP <=> Diphosphate + UDPgalactose | cytosol | 2.7.7.10, 2.7.7.64 | GAL7 [YBR018C] | -
R_GALU | D Glucose 1 phosphate + H + UTP <=> Diphosphate + UDPglucose | cytosol | - | UGP1 [YKL035W] or YHL012W | -
R_SUCRe: Sucrose hydrolyzing enxyme  extracellular | H2O + Sucrose => D_Fructose + D_Glucose | extracellular space | 2.4.1.10, 2.4.1.4, 2.4.1.9 | SUC2 [YIL162W] | -

Genes: GAL1, GAL7, UGP1, YHL012W, SUC2